Pathway: Metabolic pathways - Pseudomonas aeruginosa M18 (part 9 of 11)
KEGG pathway paf01100
Organism: Pseudomonas aeruginosa M18 (Prokaryotes > Bacteria > other Gammaproteobacteria > Pseudomonas)
The steps and any description are KEGG's general ones. This genome's genes are matched to them by orthology.

[Further reactions]
* UDP-N-acetylmuramoyl-L-alanyl-gamma-D-glutamyl-meso-2,6-diaminopimelate <=> UDP-N-acetylmuramoyl-L-alanyl-D-glutamyl-6-carboxy-L-lysyl-D-alanyl-D-alanine. ATP + UDP-N-acetylmuramoyl-L-alanyl-gamma-D-glutamyl-meso-2,6-diaminopimelate + D-Alanyl-D-alanine <=> ADP + Orthophosphate + UDP-N-acetylmuramoyl-L-alanyl-D-glutamyl-6-carboxy-L-lysyl-D-alanyl-D-alanine (R04617, EC 6.3.2.10). Catalysed by UDP-N-acetylmuramoyl-tripeptide--D-alanyl-D-alanine ligase: murF (PAM18_4507).
* UDP-N-acetylmuramoyl-L-alanyl-D-glutamyl-6-carboxy-L-lysyl-D-alanyl-D-alanine <=> Undecaprenyl-diphospho-N-acetylmuramoyl-L-alanyl-D-glutamyl-meso-2,6-diaminopimeloyl-D-alanyl-D-alanine. UDP-N-acetylmuramoyl-L-alanyl-D-glutamyl-6-carboxy-L-lysyl-D-alanyl-D-alanine + di-trans,poly-cis-Undecaprenyl phosphate <=> UMP + Undecaprenyl-diphospho-N-acetylmuramoyl-L-alanyl-D-glutamyl-meso-2,6-diaminopimeloyl-D-alanyl-D-alanine (R05630, EC 2.7.8.13). Catalysed by phospho-N-acetylmuramoyl-pentapeptide-transferase: mraY (PAM18_4506).
* Undecaprenyl-diphospho-N-acetylmuramoyl-L-alanyl-D-glutamyl-meso-2,6-diaminopimeloyl-D-alanyl-D-alanine <=> Undecaprenyl-diphospho-N-acetylmuramoyl-(N-acetylglucosamine)-L-alanyl-D-glutamyl-meso-2,6-diaminopimeloyl-D-alanyl-D-alanine. Undecaprenyl-diphospho-N-acetylmuramoyl-L-alanyl-D-glutamyl-meso-2,6-diaminopimeloyl-D-alanyl-D-alanine + UDP-N-acetyl-alpha-D-glucosamine <=> Undecaprenyl-diphospho-N-acetylmuramoyl-(N-acetylglucosamine)-L-alanyl-D-glutamyl-meso-2,6-diaminopimeloyl-D-alanyl-D-alanine + UDP (R05032, EC 2.4.1.227). Catalysed by UDP-N-acetylglucosamine--N-acetylmuramyl-(pentapeptide) pyrophosphoryl-undecaprenol N-acetylglucosamine transferase: murG (PAM18_4503).
* UDP-glucose <=> D-Glucose 1-phosphate. UDP-glucose + H2O <=> UMP + D-Glucose 1-phosphate (R00287, EC 3.6.1.9). Catalysed by nucleoside triphosphate diphosphatase: mazG.
* alpha,alpha-Trehalose <=> D-Glucose. alpha,alpha-Trehalose + H2O <=> 2 D-Glucose (R00010, EC 3.2.1.28). Catalysed by alpha,alpha-trehalase: treA (PAM18_2626).
* Cellobiose <=> D-Glucose. Cellobiose + H2O <=> 2 D-Glucose (R00306, EC 3.2.1.21). Catalysed by beta-glucosidase: bglX.
* Cellodextrin <=> Cellobiose. Cellodextrin + (n-2) H2O <=> (n-2) D-Glucose + Cellobiose (R02887, EC 3.2.1.21). Catalysed by beta-glucosidase: bglX.
* beta-D-Glucoside <=> D-Glucose. beta-D-Glucoside + H2O <=> D-Glucose + ROH (R03527, EC 3.2.1.21). Catalysed by beta-glucosidase: bglX.
* D-Glucuronolactone <=> D-Glucarate. D-Glucuronolactone + NAD+ + 2 H2O <=> D-Glucarate + NADH + H+ (R02957, EC 1.2.1.3). Catalysed by aldehyde dehydrogenase (NAD+): PAM18_5010.
* L-Lyxonate <=> 2-Dehydro-3-deoxy-L-arabinonate. L-Lyxonate <=> 2-Dehydro-3-deoxy-L-arabinonate + H2O (R12761, EC 4.2.1.176). Catalysed by L-lyxonate dehydratase: PAM18_2820.
* O-Succinyl-L-homoserine <=> L-Homocysteine. O-Succinyl-L-homoserine + Hydrogen sulfide <=> L-Homocysteine + Succinate (R01288, EC 2.5.1.-). Catalysed by O-succinylhomoserine sulfhydrylase: metZ (PAM18_1856).
* Toluate <=> cis-1,2-Dihydroxy-4-methylcyclohexa-3,5-diene-1-carboxylate. Toluate + Oxygen + NADPH + H+ <=> cis-1,2-Dihydroxy-4-methylcyclohexa-3,5-diene-1-carboxylate + NADP+ (R05291, EC 1.14.12.-). Catalysed by benzoate/toluate 1,2-dioxygenase subunit alpha: xylX; benzoate/toluate 1,2-dioxygenase subunit beta: xylY; benzoate/toluate 1,2-dioxygenase reductase component: xylZ.
* cis-1,2-Dihydroxy-4-methylcyclohexa-3,5-diene-1-carboxylate <=> 4-Methylcatechol. cis-1,2-Dihydroxy-4-methylcyclohexa-3,5-diene-1-carboxylate + NADP+ <=> 4-Methylcatechol + CO2 + NADPH + H+ (R05293, EC 1.3.1.67). Catalysed by dihydroxycyclohexadiene carboxylate dehydrogenase: benD.
* Indole-3-acetaldehyde <=> Indole-3-acetate. Indole-3-acetaldehyde + NAD+ + H2O <=> Indole-3-acetate + NADH + H+ (R02678, EC 1.2.1.3). Catalysed by aldehyde dehydrogenase (NAD+): PAM18_5010.
* (Indol-3-yl)acetamide <=> Indole-3-acetate. (Indol-3-yl)acetamide + H2O <=> Indole-3-acetate + Ammonia (R03096, EC 3.5.1.4). Catalysed by amidase: PAM18_0774, amiE, PAM18_4333, PAM18_4432.
* 4-Hydroxybenzoyl-CoA <=> 4-Hydroxybenzoate. 4-Hydroxybenzoyl-CoA + H2O <=> 4-Hydroxybenzoate + CoA (R01301, EC 3.1.2.23). Catalysed by 4-hydroxybenzoyl-CoA thioesterase: PAM18_4069.
* 3,4-Dihydroxyphenylacetaldehyde <=> 3,4-Dihydroxyphenylacetate. 3,4-Dihydroxyphenylacetaldehyde + NAD+ + H2O <=> 3,4-Dihydroxyphenylacetate + NADH + H+ (R03300, EC 1.2.1.39). Catalysed by phenylacetaldehyde dehydrogenase: PAM18_0867.
* L-Formylkynurenine <=> Formylanthranilate. L-Formylkynurenine + H2O <=> Formylanthranilate + L-Alanine (R03936, EC 3.7.1.3). Catalysed by kynureninase: PAM18_2963.
* Formylanthranilate <=> Anthranilate. Formylanthranilate + H2O <=> Formate + Anthranilate (R00988, EC 3.5.1.9). Catalysed by arylformamidase: kynB.
* Anthranilate <=> L-Kynurenine. L-Kynurenine + H2O <=> Anthranilate + L-Alanine (R00987, EC 3.7.1.3). Catalysed by kynureninase: PAM18_2963.
* 3-Hydroxyanthranilate <=> Cinnavalininate. 2 3-Hydroxyanthranilate + 4 Oxygen <=> Cinnavalininate + 2 Superoxide + 2 Hydrogen peroxide + 2 H+ (R02670, EC 1.11.1.6). Catalysed by catalase: katA (PAM18_0694), katE (PAM18_2892), katB (PAM18_4707).
* Nicotinate D-ribonucleotide <=> Nicotinate. Nicotinate D-ribonucleotide + Diphosphate + ADP + Orthophosphate <=> Nicotinate + 5-Phospho-alpha-D-ribose 1-diphosphate + ATP + H2O + H+ (R01724, EC 6.3.4.21). Catalysed by nicotinate phosphoribosyltransferase: pncB2 (PAM18_4467), pncB1 (PAM18_5030).
* Nicotinate <=> Nicotinamide. Nicotinamide + H2O <=> Nicotinate + Ammonia (R01268, EC 3.5.1.19). Catalysed by nicotinamidase/pyrazinamidase: pncA (PAM18_5029).
* Nicotinate D-ribonucleotide <=> Deamino-NAD+. Deamino-NAD+ + H2O <=> AMP + Nicotinate D-ribonucleotide (R03004, EC 3.6.1.22, 3.6.1.9). Catalysed by NAD+ diphosphatase: nudC (PAM18_3221); nucleoside triphosphate diphosphatase: mazG.
* Nicotinate D-ribonucleotide <=> Nicotinate D-ribonucleoside. Nicotinate D-ribonucleotide + H2O <=> Nicotinate D-ribonucleoside + Orthophosphate (R03346, EC 3.1.3.5). Catalysed by 5'/3'-nucleotidase: surE.
* NAD+ <=> NADP+. ATP + NAD+ <=> ADP + NADP+ (R00104, EC 2.7.1.23). Catalysed by NAD+ kinase: ppnK (PAM18_1875).
* NAD+ <=> NADP+. NADPH + NAD+ <=> NADP+ + NADH (R00112, EC 1.6.1.1). Catalysed by NAD(P) transhydrogenase: sth (PAM18_1969).
* NAD+ <=> Nicotinamide. NAD+ + Histone N6-acetyl-L-lysine + H2O <=> Nicotinamide + Histone-L-lysine + O-Acetyl-ADP-ribose + H+ (R10633, EC 2.3.1.286). Catalysed by NAD-dependent protein deacetylase/lipoamidase: PAM18_3836, PAM18_3907.
* NAD+ <=> Nicotinamide. NAD+ + Protein N6-acetyl-L-lysine + H2O <=> Nicotinamide + Protein lysine + O-Acetyl-ADP-ribose + H+ (R10634, EC 2.3.1.286). Catalysed by NAD-dependent protein deacetylase/lipoamidase: PAM18_3836, PAM18_3907.
* NAD+ <=> NADP+. NADPH + NAD+ + H+ <=> NADP+ + NADH + H+ (R13176, EC 7.1.1.1). Catalysed by proton-translocating NAD(P)+ transhydrogenase subunit alpha: pntAA (PAM18_0195), pntAB (PAM18_0196); proton-translocating NAD(P)+ transhydrogenase subunit beta: pntB (PAM18_0197).
* dGDP <=> dGTP. dGTP + Pyruvate <=> dGDP + Phosphoenolpyruvate (R01858, EC 2.7.1.40). Catalysed by pyruvate kinase: pykF, pykA.
* dGDP <=> dGMP. ATP + dGMP <=> ADP + dGDP (R02090, EC 2.7.4.8). Catalysed by guanylate kinase: gmk.
* dCDP <=> dCMP. ATP + dCMP <=> ADP + dCDP (R01665, EC 2.7.4.25). Catalysed by CMP/dCMP kinase: cmk.
* 4-Methyl-2-oxopentanoate <=> L-Leucine. L-Leucine + H2O + NAD+ <=> 4-Methyl-2-oxopentanoate + Ammonia + NADH + H+ (R01088, EC 1.4.1.9). Catalysed by leucine dehydrogenase: ldh.
* Links Enzyme N6-(lipoyl)lysine + 4-Methyl-2-oxopentanoate and [Dihydrolipoyllysine-residue (2-methylpropanoyl)transferase] S-(3-methylbutanoyl)dihydrolipoyllysine. 4-Methyl-2-oxopentanoate + Enzyme N6-(lipoyl)lysine <=> [Dihydrolipoyllysine-residue (2-methylpropanoyl)transferase] S-(3-methylbutanoyl)dihydrolipoyllysine + CO2 (R01702, EC 1.2.4.4). Catalysed by 2-oxoisovalerate dehydrogenase E1 component subunit alpha: PAM18_1548, bkdA1; 2-oxoisovalerate dehydrogenase E1 component subunit beta: PAM18_1549, bkdA2.
* GDP-mannose <=> GDP-D-mannuronate. GDP-mannose + H2O + 2 NAD+ <=> GDP-D-mannuronate + 2 NADH + 2 H+ (R00880, EC 1.1.1.132). Catalysed by GDP-mannose 6-dehydrogenase: algD (PAM18_1446).
* GDP-D-mannuronate <=> (beta-D-Mannuronate)n. GDP-D-mannuronate + (beta-D-Mannuronate)n <=> (beta-D-Mannuronate)n + GDP (R08692, EC 2.4.1.33). Catalysed by mannuronan synthase: alg8 (PAM18_1445); mannuronan synthase: alg44 (PAM18_1444).
* (beta-D-Mannuronate)n <=> (Alginate)n (R08693, EC 5.1.3.37). Catalysed by mannuronan 5-epimerase: algG (PAM18_1441).
* (Alginate)n <=> Oligouronide with 4-deoxy-alpha-L-erythro-hex-4-enopyranuronosyl group (R03706, EC 4.2.2.3). Catalysed by poly(beta-D-mannuronate) lyase: algL (PAM18_1439).
* L-Alanine <=> D-Alanine (R00401, EC 5.1.1.1). Catalysed by alanine racemase: alr (PAM18_5041), dadX (PAM18_5422).
* (1R,6S)-1,6-Dihydroxycyclohexa-2,4-diene-1-carboxylate <=> Benzoate. Benzoate + NADPH + H+ + Oxygen <=> (1R,6S)-1,6-Dihydroxycyclohexa-2,4-diene-1-carboxylate + NADP+ (R05622, EC 1.14.12.10). Catalysed by benzoate/toluate 1,2-dioxygenase subunit alpha: xylX; benzoate/toluate 1,2-dioxygenase subunit beta: xylY; benzoate/toluate 1,2-dioxygenase reductase component: xylZ.
* Formate <=> CO2. Formate + NAD+ <=> H+ + CO2 + NADH (R00519, EC 1.17.1.9). Catalysed by formate dehydrogenase major subunit: fdnG (PAM18_4921), PAM18_4922; formate dehydrogenase iron-sulfur subunit: fdnH (PAM18_4920); formate dehydrogenase subunit gamma: fdnI (PAM18_4919).
* L-Citrulline <=> L-Arginine. L-Arginine + H2O <=> L-Citrulline + Ammonia (R00552, EC 3.5.3.6). Catalysed by arginine deiminase: arcA (PAM18_5288).
* 4-Guanidinobutanamide <=> 4-Guanidinobutanoate. 4-Guanidinobutanamide + H2O <=> 4-Guanidinobutanoate + Ammonia (R03180, EC 3.5.1.4). Catalysed by amidase: PAM18_0774, amiE, PAM18_4333, PAM18_4432.
* 4-Guanidinobutanoate <=> 4-Aminobutanoate. 4-Guanidinobutanoate + H2O <=> 4-Aminobutanoate + Urea (R01990, EC 3.5.3.7). Catalysed by guanidinobutyrase: gbuA (PAM18_3710).
* 4-Guanidinobutanal <=> 4-Guanidinobutanoate. 4-Guanidinobutanal + NAD+ + H2O <=> 4-Guanidinobutanoate + NADH + H+ (R03177, EC 1.2.1.54). Catalysed by 4-guanidinobutyraldehyde dehydrogenase / NAD-dependent aldehyde dehydrogenase: PAM18_5432.
* L-Arginine <=> 5-Guanidino-2-oxopentanoate. L-Arginine + Pyruvate <=> 5-Guanidino-2-oxopentanoate + L-Alanine (R08197, EC 2.6.1.84). Catalysed by arginine:pyruvate transaminase: aruH (PAM18_5087).
* Indole <=> L-Tryptophan. L-Serine + Indole <=> L-Tryptophan + H2O (R00674, EC 4.2.1.20). Catalysed by tryptophan synthase alpha chain: trpA; tryptophan synthase beta chain: trpB.
* 3-Dehydroshikimate <=> Shikimate. Shikimate + NAD+ <=> 3-Dehydroshikimate + NADH + H+ (R06847, EC 1.1.1.24). Catalysed by quinate/shikimate dehydrogenase (NAD+): PAM18_0240.
* Pyridoxal phosphate <=> Pyridoxamine phosphate. Pyridoxamine phosphate + H2O + Oxygen <=> Pyridoxal phosphate + Ammonia + Hydrogen peroxide (R00277, EC 1.4.3.5). Catalysed by pyridoxamine 5'-phosphate oxidase: pdxH.
* Pyridoxamine phosphate <=> Pyridoxamine. ATP + Pyridoxamine <=> ADP + Pyridoxamine phosphate (R02493, EC 2.7.1.35). Catalysed by pyridoxine kinase: pdxY.
* D-Glucono-1,5-lactone <=> D-Glucose. D-Glucose + Ubiquinone <=> D-Glucono-1,5-lactone + Ubiquinol (R06620, EC 1.1.5.2). Catalysed by quinoprotein glucose dehydrogenase: gcd (PAM18_2750).
* D-Gluconic acid <=> 6-Phospho-D-gluconate. ATP + D-Gluconic acid <=> ADP + 6-Phospho-D-gluconate (R01737, EC 2.7.1.12). Catalysed by gluconokinase: PAM18_2720.
* O-Phospho-L-serine <=> L-Cysteine. O-Phospho-L-serine + Hydrogen sulfide <=> L-Cysteine + Orthophosphate (R07274, EC 2.5.1.47). Catalysed by cysteine synthase: PAM18_2939.
* Tryptamine <=> Indole-3-acetaldehyde. Tryptamine + H2O + Oxygen <=> Indole-3-acetaldehyde + Ammonia + Hydrogen peroxide (R02173, EC 1.4.3.4). Catalysed by monoamine oxidase: PAM18_0421.
* Thymine <=> Thymidine. Thymidine + Orthophosphate <=> Thymine + 2-Deoxy-D-ribose 1-phosphate (R01570, EC 2.4.2.2). Catalysed by purine/pyrimidine-nucleoside phosphorylase: PAM18_3474.
* dTTP <=> dTMP. dTTP + H2O <=> dTMP + Diphosphate (R11323, EC 3.6.1.9, 3.6.1.-). Catalysed by nucleoside triphosphate diphosphatase: mazG; nucleoside triphosphate pyrophosphatase: PAM18_4569.
* dTMP <=> Thymine. dTMP + H2O <=> Thymine + 2-Deoxy-D-ribose 1-phosphate (R12956, EC 3.2.2.10). Catalysed by pyrimidine/purine-5'-nucleotide nucleosidase: PAM18_0824.
* Thymidine <=> dTMP. dTMP + H2O <=> Thymidine + Orthophosphate (R01569, EC 3.1.3.5). Catalysed by 5'/3'-nucleotidase: surE.
* 7,8-Diaminononanoate <=> 8-Amino-7-(carboxyamino)nonanoate. 7,8-Diaminononanoate + CO2 <=> 8-Amino-7-(carboxyamino)nonanoate (R12933, EC 6.3.3.3). Catalysed by dethiobiotin synthetase: bioD.
* 3-Hydroxypimeloyl-CoA <=> 3-Oxopimeloyl-CoA. 3-Hydroxypimeloyl-CoA + NAD+ <=> 3-Oxopimeloyl-CoA + NADH + H+ (R05305, EC 1.1.1.35). Catalysed by 3-hydroxyacyl-CoA dehydrogenase / enoyl-CoA hydratase / 3-hydroxybutyryl-CoA epimerase: PAM18_3309; 3-hydroxyacyl-CoA dehydrogenase / enoyl-CoA hydratase / 3-hydroxybutyryl-CoA epimerase / enoyl-CoA isomerase: fadB.
* 3-Oxopimeloyl-CoA <=> Glutaryl-CoA. 3-Oxopimeloyl-CoA + CoA <=> Glutaryl-CoA + Acetyl-CoA (R05586, EC 2.3.1.16). Catalysed by acetyl-CoA acyltransferase: PAM18_1511, fadA, PAM18_2022.
* Biotin <=> Biotinyl-5'-AMP. ATP + Biotin <=> Diphosphate + Biotinyl-5'-AMP (R01074, EC 6.3.4.15). Catalysed by BirA family transcriptional regulator, biotin operon repressor / biotin---[acetyl-CoA-carboxylase] ligase: PAM18_0650.
* Biotinyl-5'-AMP <=> Holo-[carboxylase]. Biotinyl-5'-AMP + Apo-[carboxylase] <=> AMP + Holo-[carboxylase] (R05145, EC 6.3.4.15). Catalysed by BirA family transcriptional regulator, biotin operon repressor / biotin---[acetyl-CoA-carboxylase] ligase: PAM18_0650.
* (S)-Ureidoglycine <=> (S)-Ureidoglycolate. (S)-Ureidoglycine + H2O <=> (S)-Ureidoglycolate + Ammonia (R05554, EC 3.5.3.26). Catalysed by (S)-ureidoglycine aminohydrolase: PAM18_3892.
* (S)-Ureidoglycolate <=> Urea. (S)-Ureidoglycolate <=> Glyoxylate + Urea (R00776, EC 4.3.2.3). Catalysed by ureidoglycolate lyase: PAM18_3617.
* Urea <=> HCO3-. Urea + 2 H2O <=> HCO3- + 2 Ammonia (R13420, EC 3.5.1.5). Catalysed by urease subunit alpha: ureC (PAM18_4980); urease subunit beta: ureB (PAM18_4979); urease subunit gamma: ureA (PAM18_4977).
* HCO3- <=> CO2. HCO3- + H+ <=> CO2 + H2O (R10092, EC 4.2.1.1). Catalysed by carbonic anhydrase: PAM18_0104, cynT (PAM18_2991), PAM18_4782.
* alpha-Maltose 1-phosphate <=> Amylose. alpha-Maltose 1-phosphate + Amylose(n) <=> Orthophosphate + Amylose(n+2) (R09994, EC 2.4.99.16). Catalysed by starch synthase (maltosyl-transferring): PAM18_2887.
* Starch <=> Dextrin. Starch <=> Dextrin + Maltose (R02112, EC 3.2.1.1). Catalysed by maltose alpha-D-glucosyltransferase / alpha-amylase: PAM18_2886.
* Maltodextrin <=> Maltose. Maltodextrin + H2O <=> Maltose (R11262, EC 3.2.1.1). Catalysed by maltose alpha-D-glucosyltransferase / alpha-amylase: PAM18_2886.
* Maltose <=> alpha,alpha-Trehalose (R01557, EC 5.4.99.16). Catalysed by maltose alpha-D-glucosyltransferase / alpha-amylase: PAM18_2886.
* Maltose <=> D-Glucose. Amylose + n D-Glucose <=> n Maltose (R05196, EC 2.4.1.25). Catalysed by 4-alpha-glucanotransferase: PAM18_2875.
* S-Adenosyl-L-homocysteine <=> S-Inosyl-L-homocysteine. S-Adenosyl-L-homocysteine + H2O <=> S-Inosyl-L-homocysteine + Ammonia (R00193, EC 3.5.4.28). Catalysed by 5-methylthioadenosine/S-adenosylhomocysteine deaminase: PAM18_1802.
* Tetrahydrobiopterin <=> 4a-Hydroxytetrahydrobiopterin. L-Phenylalanine + Tetrahydrobiopterin + Oxygen <=> L-Tyrosine + 4a-Hydroxytetrahydrobiopterin (R07211, EC 1.14.16.1). Catalysed by phenylalanine-4-hydroxylase: phhA.
* 4a-Hydroxytetrahydrobiopterin <=> Dihydrobiopterin. 4a-Hydroxytetrahydrobiopterin <=> Dihydrobiopterin + H2O (R04734, EC 4.2.1.96). Catalysed by 4a-hydroxytetrahydrobiopterin dehydratase: phhB (PAM18_4168).
* Tetrahydrobiopterin <=> 7,8-Dihydrobiopterin. Tetrahydrobiopterin + NADP+ <=> 7,8-Dihydrobiopterin + NADPH + H+ (R11765, EC 1.5.1.3). Catalysed by dihydrofolate reductase: folA.
* O-Acetyl-L-serine <=> S-Sulfo-L-cysteine. O-Acetyl-L-serine + Thiosulfate <=> S-Sulfo-L-cysteine + Acetate (R03132, EC 2.5.1.144). Catalysed by S-sulfo-L-cysteine synthase (O-acetyl-L-serine-dependent): cysM (PAM18_4107).
* Naringenin <=> Naringenin 7-O-beta-D-glucoside. Naringenin 7-O-beta-D-glucoside + H2O <=> Naringenin + beta-D-Glucose (R13081, EC 3.2.1.21). Catalysed by beta-glucosidase: bglX.
* Tyramine <=> 4-Hydroxyphenylacetaldehyde. Tyramine + H2O + Oxygen <=> 4-Hydroxyphenylacetaldehyde + Ammonia + Hydrogen peroxide (R02382, EC 1.4.3.4). Catalysed by monoamine oxidase: PAM18_0421.
* (S)-4-Hydroxymandelonitrile <=> Dhurrin. Dhurrin + H2O <=> (S)-4-Hydroxymandelonitrile + beta-D-Glucose (R10035, EC 3.2.1.21). Catalysed by beta-glucosidase: bglX.
* Sphinganine <=> Dihydroceramide. Dihydroceramide + H2O <=> Fatty acid + Sphinganine (R06518, EC 3.5.1.23). Catalysed by neutral ceramidase: PAM18_4195.
* Phytosphingosine <=> Phytoceramide. Phytoceramide + H2O <=> Fatty acid + Phytosphingosine (R06528, EC 3.5.1.23). Catalysed by neutral ceramidase: PAM18_4195.
* Galactosylceramide <=> Sulfatide. Sulfatide + H2O <=> Galactosylceramide + Sulfate (R04856, EC 3.1.6.1). Catalysed by arylsulfatase: atsA (PAM18_0183).
* Reduced FMN <=> FMN. Reduced FMN + NADP+ <=> FMN + NADPH + H+ (R05706, EC 1.5.1.38). Catalysed by FMN reductase: PAM18_1519, msuE.
* Reduced FMN <=> Dimethylbenzimidazole. Reduced FMN + Oxygen <=> Dimethylbenzimidazole + D-Erythrose 4-phosphate + H2O (R09083, EC 1.13.11.79). Catalysed by 5,6-dimethylbenzimidazole synthase: PAM18_3755.
* Reduced FMN <=> Prenylated FMNH2. Dimethylallyl phosphate + Reduced FMN <=> Prenylated FMNH2 + Orthophosphate (R11225, EC 2.5.1.129). Catalysed by flavin prenyltransferase: PAM18_0921.
* 2-Hydroxyhepta-2,4-dienedioate <=> 2,4-Dihydroxyhept-2-enedioate. 2-Hydroxyhepta-2,4-dienedioate + H2O <=> 2,4-Dihydroxyhept-2-enedioate (R06897, EC 4.2.1.-). Catalysed by 2-oxo-hept-3-ene-1,7-dioate hydratase: hpcG (PAM18_0812).
* 2-Oxohept-3-enedioate <=> 2,4-Dihydroxyhept-2-enedioate. 2-Oxohept-3-enedioate + H2O <=> 2,4-Dihydroxyhept-2-enedioate (R04132, EC 4.2.1.-). Catalysed by 2-oxo-hept-3-ene-1,7-dioate hydratase: hpcG.
* Formaldehyde <=> Formate. Formaldehyde + NAD+ + H2O <=> Formate + NADH + H+ (R00604, EC 1.2.1.46). Catalysed by glutathione-independent formaldehyde dehydrogenase: fdhA (PAM18_5541).
* S-(Hydroxymethyl)glutathione <=> S-Formylglutathione. S-(Hydroxymethyl)glutathione + NAD+ <=> S-Formylglutathione + NADH + H+ (R06983, EC 1.1.1.284). Catalysed by S-(hydroxymethyl)glutathione dehydrogenase / alcohol dehydrogenase: adhC.
* S-Formylglutathione <=> Formate. S-Formylglutathione + H2O <=> Formate + Glutathione (R00527, EC 3.1.2.12). Catalysed by S-formylglutathione hydrolase: PAM18_1318.
* Molybdoenzyme molybdenum cofactor <=> Guanylyl molybdenum cofactor. Molybdoenzyme molybdenum cofactor + GTP <=> Guanylyl molybdenum cofactor + Diphosphate (R11581, EC 2.7.7.77). Catalysed by molybdenum cofactor guanylyltransferase: mobA (PAM18_1930).
* Molybdoenzyme molybdenum cofactor <=> Cytidylyl molybdenum cofactor. Molybdoenzyme molybdenum cofactor + CTP <=> Cytidylyl molybdenum cofactor + Diphosphate (R11582, EC 2.7.7.76). Catalysed by molybdenum cofactor cytidylyltransferase: PAM18_4712.
* Dopamine <=> 3,4-Dihydroxyphenylacetaldehyde. Dopamine + H2O + Oxygen <=> 3,4-Dihydroxyphenylacetaldehyde + Ammonia + Hydrogen peroxide (R04300, EC 1.4.3.4). Catalysed by monoamine oxidase: PAM18_0421.
* 3-Methoxytyramine <=> 3-Methoxy-4-hydroxyphenylacetaldehyde. 3-Methoxytyramine + H2O + Oxygen <=> 3-Methoxy-4-hydroxyphenylacetaldehyde + Hydrogen peroxide + Ammonia (R04890, EC 1.4.3.4). Catalysed by monoamine oxidase: PAM18_0421.
* 5-Oxoproline <=> L-Glutamate. ATP + 5-Oxoproline + 2 H2O <=> ADP + Orthophosphate + L-Glutamate (R00251, EC 3.5.2.9). Catalysed by 5-oxoprolinase (ATP-hydrolysing) subunit A: PAM18_0491, PAM18_2931, PAM18_4602; 5-oxoprolinase (ATP-hydrolysing) subunit B: PAM18_2932, PAM18_4601; 5-oxoprolinase (ATP-hydrolysing) subunit C: PAM18_2933, PAM18_4600.
* Propanoate <=> Propanoyl-CoA. ATP + Propanoate + CoA <=> ADP + Orthophosphate + Propanoyl-CoA (R00920, EC 6.2.1.13). Catalysed by acetate---CoA ligase (ADP-forming): pauA, PAM18_5090.
* Propanoate <=> Propanoyl-CoA. ATP + Propanoate + CoA <=> AMP + Diphosphate + Propanoyl-CoA (R00925, EC 6.2.1.1, 6.2.1.17). Catalysed by acetyl-CoA synthetase: PAM18_2483, acsA, acsB; propionyl-CoA synthetase: PAM18_1417.
* Propanoate <=> Propanoyl phosphate. ATP + Propanoate <=> ADP + Propanoyl phosphate (R01353, EC 2.7.2.1). Catalysed by acetate kinase: ackA.
* myo-Inositol 4-phosphate <=> myo-Inositol. myo-Inositol 4-phosphate + H2O <=> myo-Inositol + Orthophosphate (R01186, EC 3.1.3.25). Catalysed by myo-inositol-1(or 4)-monophosphatase: PAM18_1120.
* Agmatine <=> N-Carbamoylputrescine. Agmatine + H2O <=> N-Carbamoylputrescine + Ammonia (R01416, EC 3.5.3.12). Catalysed by agmatine deiminase: aguA (PAM18_0287).
* N-Carbamoylputrescine <=> Putrescine. N-Carbamoylputrescine + H2O <=> Putrescine + CO2 + Ammonia (R01152, EC 3.5.1.53). Catalysed by N-carbamoylputrescine amidase: aguB (PAM18_0288).
* 4-Aminobutyraldehyde <=> 4-Aminobutanoate. 4-Aminobutyraldehyde + NADP+ + H2O <=> 4-Aminobutanoate + NADPH + H+ (R01986, EC 1.2.1.3). Catalysed by aldehyde dehydrogenase (NAD+): PAM18_5010.
* 4-Aminobutyraldehyde <=> 4-Aminobutanoate. 4-Aminobutyraldehyde + NAD+ + H2O <=> 4-Aminobutanoate + NADH + H+ (R02549, EC 1.2.1.3, 1.2.1.-). Catalysed by aldehyde dehydrogenase (NAD+): PAM18_5010; 4-guanidinobutyraldehyde dehydrogenase / NAD-dependent aldehyde dehydrogenase: PAM18_5432.
* Putrescine <=> N-Acetylputrescine. Acetyl-CoA + Putrescine <=> CoA + N-Acetylputrescine (R01154, EC 2.3.1.57). Catalysed by diamine N-acetyltransferase: PAM18_0825.
* Putrescine <=> 4-Aminobutyraldehyde. Putrescine + Pyruvate <=> 4-Aminobutyraldehyde + L-Alanine (R08714, EC 2.6.1.113). Catalysed by putrescine---pyruvate transaminase: PAM18_0217, spuC (PAM18_0294).
* Spermidine <=> 1,3-Diaminopropane + 4-Aminobutyraldehyde. Spermidine + Oxygen + H2O <=> 1,3-Diaminopropane + 4-Aminobutyraldehyde + Hydrogen peroxide (R01914, EC 1.5.99.6). Catalysed by spermidine dehydrogenase: spdH (PAM18_1233).
* Spermidine <=> 1,3-Diaminopropane + 4-Aminobutyraldehyde. Spermidine + Acceptor + H2O <=> 1,3-Diaminopropane + 4-Aminobutyraldehyde + Reduced acceptor (R01915, EC 1.5.99.6). Catalysed by spermidine dehydrogenase: spdH.
* 5-Hydroxy-N-formylkynurenine <=> 5-Hydroxykynurenine. 5-Hydroxy-N-formylkynurenine + H2O <=> 5-Hydroxykynurenine + Formate (R04911, EC 3.5.1.9). Catalysed by arylformamidase: kynB.
* L-Noradrenaline <=> 3,4-Dihydroxymandelaldehyde. L-Noradrenaline + H2O + Oxygen <=> 3,4-Dihydroxymandelaldehyde + Ammonia + Hydrogen peroxide (R02532, EC 1.4.3.4). Catalysed by monoamine oxidase: PAM18_0421.
* 3,4-Dihydroxymandelaldehyde <=> L-Adrenaline. L-Adrenaline + H2O + Oxygen <=> 3,4-Dihydroxymandelaldehyde + Methylamine + Hydrogen peroxide (R02919, EC 1.4.3.4). Catalysed by monoamine oxidase: PAM18_0421.
* L-Metanephrine <=> 3-Methoxy-4-hydroxyphenylglycolaldehyde. L-Metanephrine + H2O + Oxygen <=> 3-Methoxy-4-hydroxyphenylglycolaldehyde + Hydrogen peroxide + Methylamine (R04894, EC 1.4.3.4). Catalysed by monoamine oxidase: PAM18_0421.
* 3,4-Dihydroxymandelaldehyde <=> 3,4-Dihydroxyphenylethyleneglycol. 3,4-Dihydroxyphenylethyleneglycol + NAD+ <=> 3,4-Dihydroxymandelaldehyde + NADH + H+ (R04880, EC 1.1.1.1). Catalysed by S-(hydroxymethyl)glutathione dehydrogenase / alcohol dehydrogenase: adhC; alcohol dehydrogenase, propanol-preferring: adhA.
* L-Normetanephrine <=> 3-Methoxy-4-hydroxyphenylglycolaldehyde. L-Normetanephrine + H2O + Oxygen <=> 3-Methoxy-4-hydroxyphenylglycolaldehyde + Ammonia + Hydrogen peroxide (R04893, EC 1.4.3.4). Catalysed by monoamine oxidase: PAM18_0421.
* Creatinine <=> N-Methylhydantoin. Creatinine + H2O <=> N-Methylhydantoin + Ammonia (R02922, EC 3.5.4.21). Catalysed by cytosine/creatinine deaminase: codA.
* L-Glutamate 5-semialdehyde <=> L-Glutamate. L-Glutamate 5-semialdehyde + NAD+ + H2O <=> L-Glutamate + NADH + H+ (R00245, EC 1.2.1.88). Catalysed by RHH-type transcriptional regulator, proline utilization regulon repressor / proline dehydrogenase / delta 1-pyrroline-5-carboxylate dehydrogenase: putA.
* 3'-Phosphoadenylyl sulfate <=> Adenylyl sulfate. 3'-Phosphoadenylyl sulfate + H2O <=> Adenylyl sulfate + Orthophosphate (R00508, EC 3.1.3.7). Catalysed by 3'(2'), 5'-bisphosphate nucleotidase: cysQ (PAM18_5293).
* sn-Glycerol 3-phosphate <=> Glycerone phosphate. sn-Glycerol 3-phosphate + NAD+ <=> Glycerone phosphate + NADH + H+ (R00842, EC 1.1.1.94). Catalysed by glycerol-3-phosphate dehydrogenase (NAD(P)+): gpsA (PAM18_3433).
* sn-Glycerol 3-phosphate <=> Glycerone phosphate. sn-Glycerol 3-phosphate + NADP+ <=> Glycerone phosphate + NADPH + H+ (R00844, EC 1.1.1.94). Catalysed by glycerol-3-phosphate dehydrogenase (NAD(P)+): gpsA.
* sn-Glycerol 3-phosphate <=> Glycerol. ATP + Glycerol <=> ADP + sn-Glycerol 3-phosphate (R00847, EC 2.7.1.30). Catalysed by glycerol kinase: glpK (PAM18_1403), PAM18_1406, PAM18_3644.
* sn-Glycerol 3-phosphate <=> Glycerone phosphate. sn-Glycerol 3-phosphate + FAD <=> Glycerone phosphate + FADH2 (R00848, EC 1.1.5.3). Catalysed by glycerol-3-phosphate dehydrogenase: glpD (PAM18_1401), PAM18_1935, PAM18_3642.
* sn-Glycerol 3-phosphate <=> 1-Acyl-sn-glycerol 3-phosphate. Acyl phosphate + sn-Glycerol 3-phosphate <=> 1-Acyl-sn-glycerol 3-phosphate + Orthophosphate (R12241, EC 2.3.1.275). Catalysed by acyl phosphate:glycerol-3-phosphate acyltransferase: PAM18_0582.
* Acylglycerone phosphate <=> O-Alkylglycerone phosphate. Acylglycerone phosphate + Long-chain alcohol <=> O-Alkylglycerone phosphate + Long-chain acid anion (R04311, EC 2.5.1.26). Catalysed by alkyldihydroxyacetonephosphate synthase: PAM18_1934.
* 1,2-Diacyl-sn-glycerol <=> Phosphatidate. ATP + 1,2-Diacyl-sn-glycerol <=> ADP + Phosphatidate (R02240, EC 2.7.1.107). Catalysed by diacylglycerol kinase (ATP): dgkA (PAM18_1382).
* N-Acetyl-D-glucosamine 6-phosphate <=> D-Glucosamine 6-phosphate. N-Acetyl-D-glucosamine 6-phosphate + H2O <=> D-Glucosamine 6-phosphate + Acetate (R02059, EC 3.5.1.25). Catalysed by N-acetylglucosamine-6-phosphate deacetylase: PAM18_1187.
* UDP-N-acetyl-D-galactosaminuronic acid <=> UDP-2-acetamido-2-deoxy-alpha-D-galacturonamide. UDP-N-acetyl-D-galactosaminuronic acid + ATP + L-Glutamine + H2O <=> UDP-2-acetamido-2-deoxy-alpha-D-galacturonamide + AMP + L-Glutamate + Diphosphate (R12590, EC 6.3.5.-). Catalysed by glutamine-dependent amidotransferase: PAM18_1817.
* 3-(Methylthio)propanoate <=> 1,2-Dihydroxy-5-(methylthio)pent-1-en-3-one. 1,2-Dihydroxy-5-(methylthio)pent-1-en-3-one + Oxygen <=> 3-(Methylthio)propanoate + Formate + CO (R07363, EC 1.13.11.53). Catalysed by 1,2-dihydroxy-3-keto-5-methylthiopentene dioxygenase: PAM18_3363.
* Ethanolamine <=> Acetaldehyde. Ethanolamine <=> Acetaldehyde + Ammonia (R00749, EC 4.3.1.7). Catalysed by ethanolamine ammonia-lyase large subunit: eutB (PAM18_0916); ethanolamine ammonia-lyase small subunit: PAM18_0915.
* CDP-diacylglycerol <=> Phosphatidylglycerophosphate. CDP-diacylglycerol + sn-Glycerol 3-phosphate <=> CMP + Phosphatidylglycerophosphate (R01801, EC 2.7.8.5). Catalysed by CDP-diacylglycerol---glycerol-3-phosphate 3-phosphatidyltransferase: pgsA (PAM18_2409).
* Phosphatidylglycerophosphate <=> Phosphatidylglycerol. Phosphatidylglycerophosphate + H2O <=> Phosphatidylglycerol + Orthophosphate (R02029, EC 3.1.3.27). Catalysed by phosphatidylglycerophosphatase A: pgpA (PAM18_0890).
* Cardiolipin <=> Phosphatidylglycerol. 2 Phosphatidylglycerol <=> Cardiolipin + Glycerol (R07390, EC 2.7.8.-). Catalysed by cardiolipin synthase A/B: PAM18_2883, PAM18_4429, cls (PAM18_5513).
* Cardiolipin <=> Phosphatidylglycerol. Phosphatidylglycerol + Phosphatidylethanolamine <=> Cardiolipin + Ethanolamine (R11062, EC 2.7.8.-). Catalysed by cardiolipin synthase C: PAM18_5430.
* D-Glucose 6-phosphate <=> D-Glucose. ATP + D-Glucose <=> ADP + D-Glucose 6-phosphate (R00299, EC 2.7.1.2). Catalysed by glucokinase: glk.
* D-Glucose 6-phosphate <=> D-Fructose 6-phosphate (R00771, EC 5.3.1.9). Catalysed by glucose-6-phosphate isomerase: pgi.
* Glutathione <=> Cys-Gly. Glutathione + H2O <=> Cys-Gly + L-Glutamate (R00494, EC 3.4.19.13). Catalysed by gamma-glutamyltranspeptidase / glutathione hydrolase: PAM18_0164, PAM18_0359, ggt (PAM18_3564).
